A KEGG organism pathway
Organism: Azospirillum baldaniorum Sp245 (Prokaryotes > Bacteria > Alphaproteobacteria > Azospirillum) (part 8 of 9)
Genes are placed on KEGG's reference pathway by orthology. The organism may not use every step.

Further reactions
2-Polyprenyl-6-methoxy-1,4-benzoquinone <=> 2-Polyprenyl-3-methyl-6-methoxy-1,4-benzoquinone. 2-Polyprenyl-6-methoxy-1,4-benzoquinone + S-Adenosyl-L-methionine <=> 2-Polyprenyl-3-methyl-6-methoxy-1,4-benzoquinone + S-Adenosyl-L-homocysteine (R08774). Catalysed by demethylmenaquinone methyltransferase / 2-methoxy-6-polyprenyl-1,4-benzoquinol methylase: ubiE.
2-Polyprenyl-3-methyl-6-methoxy-1,4-benzoquinone <=> 2-Polyprenyl-3-methyl-5-hydroxy-6-methoxy-1,4-benzoquinone. 2-Polyprenyl-3-methyl-6-methoxy-1,4-benzoquinone + Reduced acceptor + Oxygen <=> 2-Polyprenyl-3-methyl-5-hydroxy-6-methoxy-1,4-benzoquinone + Acceptor + H2O (R08775, EC 1.14.13.-). Catalysed by 3-demethoxyubiquinol 3-hydroxylase: AZOBR_180199, AZOBR_40151.
Links Ubiquinol and Ubiquinone. 2 Ubiquinol + Oxygen + 4 H+ <=> 2 Ubiquinone + 2 H2O + 4 H+ (R11325, EC 7.1.1.7). Catalysed by cytochrome bd ubiquinol oxidase subunit I: cydA (AZOBR_p1160025); cytochrome bd ubiquinol oxidase subunit II: AZOBR_p1160026.
Links Ubiquinol and Ubiquinone. 2 Ubiquinol + Oxygen + 8 H+ <=> 2 Ubiquinone + 2 H2O + 8 H+ (R11335, EC 7.1.1.3). Catalysed by cytochrome o ubiquinol oxidase subunit II: cyoA (AZOBR_p220018); cytochrome o ubiquinol oxidase subunit I: cyoB (AZOBR_p220017).
meso-2,6-Diaminoheptanedioate <=> UDP-N-acetylmuramoyl-L-alanyl-gamma-D-glutamyl-meso-2,6-diaminopimelate. ATP + UDP-N-acetylmuramoyl-L-alanyl-D-glutamate + meso-2,6-Diaminoheptanedioate <=> ADP + Orthophosphate + UDP-N-acetylmuramoyl-L-alanyl-gamma-D-glutamyl-meso-2,6-diaminopimelate (R02788, EC 6.3.2.13). Catalysed by UDP-N-acetylmuramoyl-L-alanyl-D-glutamate--2,6-diaminopimelate ligase: murE (AZOBR_180094).
UDP-N-acetylmuramoyl-L-alanyl-gamma-D-glutamyl-meso-2,6-diaminopimelate <=> UDP-N-acetylmuramoyl-L-alanyl-D-glutamyl-6-carboxy-L-lysyl-D-alanyl-D-alanine. ATP + UDP-N-acetylmuramoyl-L-alanyl-gamma-D-glutamyl-meso-2,6-diaminopimelate + D-Alanyl-D-alanine <=> ADP + Orthophosphate + UDP-N-acetylmuramoyl-L-alanyl-D-glutamyl-6-carboxy-L-lysyl-D-alanyl-D-alanine (R04617, EC 6.3.2.10). Catalysed by UDP-N-acetylmuramoyl-tripeptide--D-alanyl-D-alanine ligase: murF (AZOBR_180095).
UDP-N-acetylmuramoyl-L-alanyl-D-glutamyl-6-carboxy-L-lysyl-D-alanyl-D-alanine <=> Undecaprenyl-diphospho-N-acetylmuramoyl-L-alanyl-D-glutamyl-meso-2,6-diaminopimeloyl-D-alanyl-D-alanine. UDP-N-acetylmuramoyl-L-alanyl-D-glutamyl-6-carboxy-L-lysyl-D-alanyl-D-alanine + di-trans,poly-cis-Undecaprenyl phosphate <=> UMP + Undecaprenyl-diphospho-N-acetylmuramoyl-L-alanyl-D-glutamyl-meso-2,6-diaminopimeloyl-D-alanyl-D-alanine (R05630, EC 2.7.8.13). Catalysed by phospho-N-acetylmuramoyl-pentapeptide-transferase: mraY (AZOBR_180096).
UDP-glucose <=> D-Glucose 1-phosphate. UDP-glucose + H2O <=> UMP + D-Glucose 1-phosphate (R00287, EC 3.6.1.9). Catalysed by nucleoside triphosphate diphosphatase: mazG.
Sucrose <=> D-Glucose + D-Fructose. Sucrose + H2O <=> D-Fructose + D-Glucose (R00801, EC 3.2.1.20). Catalysed by alpha-glucosidase: putative glycosyl hydrolase (AZOBR_p280055), AZOBR_p310247, AZOBR_p310248.
UDP-glucose <=> alpha,alpha'-Trehalose 6-phosphate. UDP-glucose + alpha-D-Glucose 6-phosphate <=> UDP + alpha,alpha'-Trehalose 6-phosphate (R02737, EC 2.4.1.15). Catalysed by trehalose 6-phosphate synthase: otsA (AZOBR_70093).
alpha,alpha'-Trehalose 6-phosphate <=> alpha,alpha-Trehalose. alpha,alpha'-Trehalose 6-phosphate + H2O <=> alpha,alpha-Trehalose + Orthophosphate (R02778, EC 3.1.3.12). Catalysed by trehalose 6-phosphate phosphatase: otsB (AZOBR_160045).
Cellobiose <=> D-Glucose. Cellobiose + H2O <=> 2 D-Glucose (R00306, EC 3.2.1.21). Catalysed by beta-glucosidase: bglA, bglA1, bglA2, bglA3.
Cellulose <=> Cellodextrin. Cellulose + H2O <=> Cellulose + Cellodextrin (R11307, EC 3.2.1.4). Catalysed by endoglucanase: AZOBR_150049, AZOBR_p470008.
Cellodextrin <=> Cellobiose. Cellodextrin + (n-2) H2O <=> (n-2) D-Glucose + Cellobiose (R02887, EC 3.2.1.21). Catalysed by beta-glucosidase: bglA, bglA1, bglA2, bglA3.
Cellodextrin <=> Cellobiose (R11308, EC 3.2.1.4). Catalysed by endoglucanase: AZOBR_150049, AZOBR_p470008.
beta-D-Glucoside <=> D-Glucose. beta-D-Glucoside + H2O <=> D-Glucose + ROH (R03527, EC 3.2.1.21). Catalysed by beta-glucosidase: bglA, bglA1, bglA2, bglA3.
D-Glucuronolactone <=> D-Glucarate. D-Glucuronolactone + NAD+ + 2 H2O <=> D-Glucarate + NADH + H+ (R02957, EC 1.2.1.3). Catalysed by aldehyde dehydrogenase (NAD+): alDH2B, AZOBR_p340076, AZOBR_p440112.
2,5-Dioxopentanoate <=> 2-Oxoglutarate. 2,5-Dioxopentanoate + NAD+ + H2O <=> 2-Oxoglutarate + NADH + H+ (R11768, EC 1.2.1.-). Catalysed by alpha-ketoglutaric semialdehyde dehydrogenase: aldehyde dehydrogenase (AZOBR_p340214), aldehyde dehydrogenase (AZOBR_p410024).
2-Dehydro-3-deoxy-L-arabinonate <=> 2,5-Dioxopentanoate. 2-Dehydro-3-deoxy-L-arabinonate <=> 2,5-Dioxopentanoate + H2O (R02278, EC 4.2.1.43). Catalysed by 2-keto-3-deoxy-L-arabinonate dehydratase: AZOBR_p440160.
O-Succinyl-L-homoserine <=> L-Homocysteine. O-Succinyl-L-homoserine + Hydrogen sulfide <=> L-Homocysteine + Succinate (R01288, EC 2.5.1.-). Catalysed by O-succinylhomoserine sulfhydrylase: metZ (AZOBR_10473).
Indolepyruvate <=> Indole-3-acetaldehyde. Indolepyruvate <=> Indole-3-acetaldehyde + CO2 (R01974, EC 4.1.1.74). Catalysed by indolepyruvate decarboxylase: ipdC (AZOBR_40354).
Indole-3-acetaldehyde <=> Indole-3-acetate. Indole-3-acetaldehyde + NAD+ + H2O <=> Indole-3-acetate + NADH + H+ (R02678, EC 1.2.1.3). Catalysed by aldehyde dehydrogenase (NAD+): alDH2B, AZOBR_p340076, AZOBR_p440112.
(Indol-3-yl)acetamide <=> Indole-3-acetate. (Indol-3-yl)acetamide + H2O <=> Indole-3-acetate + Ammonia (R03096, EC 3.5.1.4). Catalysed by amidase: AZOBR_190025, AZOBR_p210123, AZOBR_p310148.
(Indol-3-yl)acetamide <=> 3-Indoleacetonitrile. (Indol-3-yl)acetamide <=> 3-Indoleacetonitrile + H2O (R04020, EC 4.2.1.84). Catalysed by nitrile hydratase subunit alpha: nthA (AZOBR_p310181); nitrile hydratase subunit beta: AZOBR_p310180.
3-Indoleacetonitrile <=> Indole-3-acetate. 3-Indoleacetonitrile + 2 H2O <=> Indole-3-acetate + Ammonia (R03093, EC 3.5.5.1). Catalysed by nitrilase: nitA.
3-Oxoadipate <=> 2-Maleylacetate. 3-Oxoadipate + NAD+ <=> 2-Maleylacetate + NADH + H+ (R02988, EC 1.3.1.32). Catalysed by maleylacetate reductase: AZOBR_p310102.
3-Oxoadipate <=> 2-Maleylacetate. 3-Oxoadipate + NADP+ <=> 2-Maleylacetate + NADPH + H+ (R02989, EC 1.3.1.32). Catalysed by maleylacetate reductase: AZOBR_p310102.
3-Hydroxyanthranilate <=> Cinnavalininate. 2 3-Hydroxyanthranilate + 4 Oxygen <=> Cinnavalininate + 2 Superoxide + 2 Hydrogen peroxide + 2 H+ (R02670, EC 1.11.1.6). Catalysed by catalase: katA (AZOBR_20017), katA (AZOBR_p440183).
Nicotinate D-ribonucleotide <=> Nicotinate. Nicotinate D-ribonucleotide + Diphosphate + ADP + Orthophosphate <=> Nicotinate + 5-Phospho-alpha-D-ribose 1-diphosphate + ATP + H2O + H+ (R01724, EC 6.3.4.21). Catalysed by nicotinate phosphoribosyltransferase: AZOBR_140174.
Nicotinate D-ribonucleotide <=> Deamino-NAD+. Deamino-NAD+ + H2O <=> AMP + Nicotinate D-ribonucleotide (R03004, EC 3.6.1.22, 3.6.1.9). Catalysed by NAD+ diphosphatase: AZOBR_40269, AZOBR_70192; nucleoside triphosphate diphosphatase: mazG.
Nicotinate D-ribonucleotide <=> Nicotinate D-ribonucleoside. Nicotinate D-ribonucleotide + H2O <=> Nicotinate D-ribonucleoside + Orthophosphate (R03346, EC 3.1.3.5). Catalysed by 5'-nucleotidase: AZOBR_p140049; 5'/3'-nucleotidase: surE; 5'-nucleotidase / UDP-sugar diphosphatase: AZOBR_p1110100.
Nicotinate D-ribonucleoside <=> Nicotinate. Nicotinate D-ribonucleoside + Orthophosphate <=> Nicotinate + alpha-D-Ribose 1-phosphate + H+ (R02295, EC 2.4.2.1). Catalysed by purine-nucleoside phosphorylase: xapA.
NAD+ <=> NADP+. ATP + NAD+ <=> ADP + NADP+ (R00104, EC 2.7.1.23). Catalysed by NAD+ kinase: AZOBR_180157.
NAD+ <=> Nicotinamide. NAD+ + Histone N6-acetyl-L-lysine + H2O <=> Nicotinamide + Histone-L-lysine + O-Acetyl-ADP-ribose + H+ (R10633, EC 2.3.1.286). Catalysed by NAD-dependent protein deacetylase/lipoamidase: npdA (AZOBR_10128).
NAD+ <=> Nicotinamide. NAD+ + Protein N6-acetyl-L-lysine + H2O <=> Nicotinamide + Protein lysine + O-Acetyl-ADP-ribose + H+ (R10634, EC 2.3.1.286). Catalysed by NAD-dependent protein deacetylase/lipoamidase: npdA.
NAD+ <=> NADP+. NADPH + NAD+ + H+ <=> NADP+ + NADH + H+ (R13176, EC 7.1.1.1). Catalysed by proton-translocating NAD(P)+ transhydrogenase subunit alpha: pntAA1 (AZOBR_100080), pntAB1 (AZOBR_100081), pntAA2 (AZOBR_100408), pntAB2 (AZOBR_100409); proton-translocating NAD(P)+ transhydrogenase subunit beta: pntB1 (AZOBR_100082), pntB2 (AZOBR_100410).
dGDP <=> dGTP. dGTP + Pyruvate <=> dGDP + Phosphoenolpyruvate (R01858, EC 2.7.1.40). Catalysed by pyruvate kinase: pyk, ttuE, pykA.
dGDP <=> dGMP. ATP + dGMP <=> ADP + dGDP (R02090, EC 2.7.4.8). Catalysed by guanylate kinase: gmk.
dCDP <=> dCMP. ATP + dCMP <=> ADP + dCDP (R01665, EC 2.7.4.25). Catalysed by CMP/dCMP kinase: cmk.
4-Methyl-2-oxopentanoate <=> L-Leucine. L-Leucine + H2O + NAD+ <=> 4-Methyl-2-oxopentanoate + Ammonia + NADH + H+ (R01088, EC 1.4.1.9). Catalysed by leucine dehydrogenase: ldh.
L-Alanine <=> Pyruvate. L-Alanine + NAD+ + H2O <=> Pyruvate + Ammonia + NADH + H+ (R00396, EC 1.4.1.1). Catalysed by alanine dehydrogenase: ald (AZOBR_120007).
L-Alanine <=> L-Aspartate. L-Aspartate <=> L-Alanine + CO2 (R00397, EC 4.1.1.12). Catalysed by aspartate 4-decarboxylase: AZOBR_p430032.
L-Alanine <=> D-Alanine (R00401, EC 5.1.1.1). Catalysed by alanine racemase: AZOBR_110098, alr (AZOBR_p220066).
Formylmethanofuran <=> Formate. Formylmethanofuran + H2O <=> Formate + Methanofuran (R08060, EC 1.2.7.12). Catalysed by formylmethanofuran dehydrogenase subunit A: fwdA; formylmethanofuran dehydrogenase subunit B: AZOBR_p270087; formylmethanofuran dehydrogenase subunit C: AZOBR_p270090.
Formate <=> CO2. Formate + NAD+ <=> H+ + CO2 + NADH (R00519, EC 1.17.1.9). Catalysed by formate dehydrogenase major subunit: fdhA (AZOBR_70054), fdoG (AZOBR_p1100044), fdsA (AZOBR_p110139), fdhA (AZOBR_p1110010); formate dehydrogenase iron-sulfur subunit: fdhB (AZOBR_70055), fdoH (AZOBR_p1100043), fdsB (AZOBR_p110138), fdhB (AZOBR_p1110011); formate dehydrogenase subunit delta: fdsD (AZOBR_p110141); formate dehydrogenase subunit gamma: fdnI (AZOBR_70057), fdoI (AZOBR_p1100042), fdsG (AZOBR_p110137), fdnI (AZOBR_p1110012); formate dehydrogenase beta subunit: fdhB (AZOBR_p470033).
Formyl-CoA <=> Oxalyl-CoA. Oxalyl-CoA <=> Formyl-CoA + CO2 (R01908, EC 4.1.1.8). Catalysed by oxalyl-CoA decarboxylase: oxc (AZOBR_p470034).
Formyl-CoA + Oxalate <=> Oxalyl-CoA + Formate. Formyl-CoA + Oxalate <=> Formate + Oxalyl-CoA (R07290, EC 2.8.3.16). Catalysed by formyl-CoA transferase: frc (AZOBR_p470024).
5,10-Methenyltetrahydromethanopterin <=> 5,10-Methylenetetrahydromethanopterin. 5,10-Methylenetetrahydromethanopterin + NADP+ <=> 5,10-Methenyltetrahydromethanopterin + NADPH (R08059, EC 1.5.1.-). Catalysed by methylene-tetrahydromethanopterin dehydrogenase: mtdB (AZOBR_p270085).
L-Citrulline <=> L-Arginine. L-Arginine + H2O <=> L-Citrulline + Ammonia (R00552, EC 3.5.3.6). Catalysed by arginine deiminase: arcA (AZOBR_190009).
4-Guanidinobutanamide <=> 4-Guanidinobutanoate. 4-Guanidinobutanamide + H2O <=> 4-Guanidinobutanoate + Ammonia (R03180, EC 3.5.1.4). Catalysed by amidase: AZOBR_190025, AZOBR_p210123, AZOBR_p310148.
D-Arginine <=> 5-Guanidino-2-oxopentanoate. D-Arginine + 2-Oxo acid <=> 5-Guanidino-2-oxopentanoate + D-Amino acid (R02924, EC 2.6.1.21). Catalysed by D-alanine transaminase: AZOBR_p110017.
L-Arginine <=> 5-Guanidino-2-oxopentanoate. L-Arginine + Pyruvate <=> 5-Guanidino-2-oxopentanoate + L-Alanine (R08197, EC 2.6.1.84). Catalysed by arginine:pyruvate transaminase: AZOBR_p250001.
L-Arginine <=> Octopine. Octopine + H2O + Acceptor <=> L-Arginine + Pyruvate + Reduced acceptor (R12707). Catalysed by octopine oxidase subunit B: ooxB (AZOBR_p310237).
Indole <=> L-Tryptophan. L-Serine + Indole <=> L-Tryptophan + H2O (R00674, EC 4.2.1.20). Catalysed by tryptophan synthase alpha chain: trpA; tryptophan synthase beta chain: trpB.
Pyridoxal phosphate <=> Pyridoxamine phosphate. Pyridoxamine phosphate + H2O + Oxygen <=> Pyridoxal phosphate + Ammonia + Hydrogen peroxide (R00277, EC 1.4.3.5). Catalysed by pyridoxamine 5'-phosphate oxidase: pdxH.
Pyridoxamine phosphate <=> Pyridoxamine. ATP + Pyridoxamine <=> ADP + Pyridoxamine phosphate (R02493, EC 2.7.1.35). Catalysed by pyridoxine kinase: pdxY.
D-Gluconic acid <=> 6-Phospho-D-gluconate. ATP + D-Gluconic acid <=> ADP + 6-Phospho-D-gluconate (R01737, EC 2.7.1.12). Catalysed by gluconokinase: AZOBR_p130030.
2-Dehydro-3-deoxy-D-gluconate <=> (4S)-4,6-Dihydroxy-2,5-dioxohexanoate. 2-Dehydro-3-deoxy-D-gluconate + NAD+ <=> (4S)-4,6-Dihydroxy-2,5-dioxohexanoate + NADH + H+ (R01542, EC 1.1.1.127). Catalysed by 2-dehydro-3-deoxy-D-gluconate 5-dehydrogenase: kduD1 (AZOBR_p420028), kduD2 (AZOBR_p450010).
O-Phospho-L-serine <=> L-Cysteine. O-Phospho-L-serine + Hydrogen sulfide <=> L-Cysteine + Orthophosphate (R07274, EC 2.5.1.47). Catalysed by cysteine synthase: cysK1, cysK2, AZOBR_p480034.
dTTP <=> dTMP. dTTP + H2O <=> dTMP + Diphosphate (R11323, EC 3.6.1.9, 3.6.1.-). Catalysed by nucleoside triphosphate diphosphatase: mazG; nucleoside triphosphate pyrophosphatase: AZOBR_10391, AZOBR_p1120027.
Thymidine <=> dTMP. dTMP + H2O <=> Thymidine + Orthophosphate (R01569, EC 3.1.3.5, 3.1.3.89). Catalysed by 5'-nucleotidase: AZOBR_p140049; 5'/3'-nucleotidase: surE; 5'-nucleotidase: AZOBR_p140099; 5'-nucleotidase / UDP-sugar diphosphatase: AZOBR_p1110100.
7,8-Diaminononanoate <=> 8-Amino-7-(carboxyamino)nonanoate. 7,8-Diaminononanoate + CO2 <=> 8-Amino-7-(carboxyamino)nonanoate (R12933, EC 6.3.3.3). Catalysed by dethiobiotin synthetase: bioCD.
3-Hydroxypimeloyl-CoA <=> 3-Oxopimeloyl-CoA. 3-Hydroxypimeloyl-CoA + NAD+ <=> 3-Oxopimeloyl-CoA + NADH + H+ (R05305, EC 1.1.1.35). Catalysed by 3-hydroxyacyl-CoA dehydrogenase: phbB.
3-Oxopimeloyl-CoA <=> Glutaryl-CoA. 3-Oxopimeloyl-CoA + CoA <=> Glutaryl-CoA + Acetyl-CoA (R05586, EC 2.3.1.16). Catalysed by acetyl-CoA acyltransferase: phbA.
Biotin <=> Biotinyl-5'-AMP. ATP + Biotin <=> Diphosphate + Biotinyl-5'-AMP (R01074, EC 6.3.4.15). Catalysed by BirA family transcriptional regulator, biotin operon repressor / biotin---[acetyl-CoA-carboxylase] ligase: AZOBR_100257.
Biotinyl-5'-AMP <=> Holo-[carboxylase]. Biotinyl-5'-AMP + Apo-[carboxylase] <=> AMP + Holo-[carboxylase] (R05145, EC 6.3.4.15). Catalysed by BirA family transcriptional regulator, biotin operon repressor / biotin---[acetyl-CoA-carboxylase] ligase: AZOBR_100257.
(S)-Allantoin <=> (R)(-)-Allantoin (R03925, EC 5.1.99.3). Catalysed by allantoin racemase: hyuE (AZOBR_p130049).
Allantoate <=> (S)-Ureidoglycine. Allantoate + H2O <=> (S)-Ureidoglycine + Ammonia + CO2 (R02423, EC 3.5.3.9). Catalysed by allantoate deiminase: AZOBR_p1100100, AZOBR_p1100101.
Urea <=> HCO3-. Urea + 2 H2O <=> HCO3- + 2 Ammonia (R13420, EC 3.5.1.5). Catalysed by urease subunit alpha: ureC (AZOBR_110033); urease subunit beta: ureB (AZOBR_110032); urease subunit gamma: ureA (AZOBR_110031).
HCO3- <=> CO2. HCO3- + H+ <=> CO2 + H2O (R10092, EC 4.2.1.1). Catalysed by carbonic anhydrase: cynT (AZOBR_100023).
alpha-Maltose 1-phosphate <=> Amylose. alpha-Maltose 1-phosphate + Amylose(n) <=> Orthophosphate + Amylose(n+2) (R09994, EC 2.4.99.16). Catalysed by starch synthase (maltosyl-transferring): AZOBR_100146.
Starch <=> Dextrin. Starch <=> Dextrin + Maltose (R02112, EC 3.2.1.1). Catalysed by maltose alpha-D-glucosyltransferase / alpha-amylase: treS (AZOBR_140106), AZOBR_40417.
Maltodextrin <=> Maltose. Maltodextrin + H2O <=> Maltose (R11262, EC 3.2.1.1). Catalysed by maltose alpha-D-glucosyltransferase / alpha-amylase: treS, AZOBR_40417.
Maltose <=> D-Glucose. Maltose + H2O <=> 2 D-Glucose (R00028, EC 3.2.1.20). Catalysed by alpha-glucosidase: putative glycosyl hydrolase, AZOBR_p310247, AZOBR_p310248.
Maltose <=> alpha,alpha-Trehalose (R01557, EC 5.4.99.16). Catalysed by maltose alpha-D-glucosyltransferase / alpha-amylase: treS, AZOBR_40417.
Maltose <=> D-Glucose. Amylose + n D-Glucose <=> n Maltose (R05196, EC 2.4.1.25). Catalysed by 4-alpha-glucanotransferase: malQ.
S-Adenosyl-L-homocysteine <=> S-Inosyl-L-homocysteine. S-Adenosyl-L-homocysteine + H2O <=> S-Inosyl-L-homocysteine + Ammonia (R00193, EC 3.5.4.28). Catalysed by 5-methylthioadenosine/S-adenosylhomocysteine deaminase: AZOBR_p210126.
4a-Hydroxytetrahydrobiopterin <=> Dihydrobiopterin. 4a-Hydroxytetrahydrobiopterin <=> Dihydrobiopterin + H2O (R04734, EC 4.2.1.96). Catalysed by 4a-hydroxytetrahydrobiopterin dehydratase: phhB (AZOBR_10131), AZOBR_70090, AZOBR_p270086.
Tetrahydrobiopterin <=> 7,8-Dihydrobiopterin. Tetrahydrobiopterin + NADP+ <=> 7,8-Dihydrobiopterin + NADPH + H+ (R11765, EC 1.5.1.3). Catalysed by dihydrofolate reductase: folA.
Naringenin <=> Naringenin 7-O-beta-D-glucoside. Naringenin 7-O-beta-D-glucoside + H2O <=> Naringenin + beta-D-Glucose (R13081, EC 3.2.1.21). Catalysed by beta-glucosidase: bglA, bglA1, bglA2, bglA3.
(S)-4-Hydroxymandelonitrile <=> Dhurrin. Dhurrin + H2O <=> (S)-4-Hydroxymandelonitrile + beta-D-Glucose (R10035, EC 3.2.1.21). Catalysed by beta-glucosidase: bglA, bglA1, bglA2, bglA3.
Galactosylceramide <=> Sulfatide. Sulfatide + H2O <=> Galactosylceramide + Sulfate (R04856, EC 3.1.6.1). Catalysed by arylsulfatase: AZOBR_p270039, atsA (AZOBR_p310066).
Reduced FMN <=> Dimethylbenzimidazole. Reduced FMN + Oxygen <=> Dimethylbenzimidazole + D-Erythrose 4-phosphate + H2O (R09083, EC 1.13.11.79). Catalysed by 5,6-dimethylbenzimidazole synthase: bluB (AZOBR_p140044).
Reduced FMN <=> Prenylated FMNH2. Dimethylallyl phosphate + Reduced FMN <=> Prenylated FMNH2 + Orthophosphate (R11225, EC 2.5.1.129). Catalysed by flavin prenyltransferase: ubiX.
2-Hydroxy-5-carboxymethylmuconate semialdehyde <=> 5-Carboxymethyl-2-hydroxymuconate. 2-Hydroxy-5-carboxymethylmuconate semialdehyde + NADP+ + H2O <=> 5-Carboxymethyl-2-hydroxymuconate + NADPH + H+ (R04419, EC 1.1.1.312). Catalysed by 2-hydroxy-4-carboxymuconate semialdehyde hemiacetal dehydrogenase: ligC.
S-(Hydroxymethyl)glutathione <=> S-Formylglutathione. S-(Hydroxymethyl)glutathione + NAD+ <=> S-Formylglutathione + NADH + H+ (R06983, EC 1.1.1.284). Catalysed by S-(hydroxymethyl)glutathione dehydrogenase / alcohol dehydrogenase: frmA.
S-Formylglutathione <=> Formate. S-Formylglutathione + H2O <=> Formate + Glutathione (R00527, EC 3.1.2.12). Catalysed by S-formylglutathione hydrolase: fghA (AZOBR_p130212).
5,6,7,8-Tetrahydromethanopterin + Formaldehyde <=> 5,10-Methylenetetrahydromethanopterin. 5,6,7,8-Tetrahydromethanopterin + Formaldehyde <=> 5,10-Methylenetetrahydromethanopterin + H2O (R08058, EC 4.2.1.147). Catalysed by 5,6,7,8-tetrahydromethanopterin hydro-lyase: fae (AZOBR_p270080).
D-Galactaro-1,4-lactone <=> 5-Dehydro-4-deoxy-D-glucarate (R10847, EC 5.5.1.27). Catalysed by D-galactarolactone cycloisomerase: AZOBR_p310126.
Molybdoenzyme molybdenum cofactor <=> Guanylyl molybdenum cofactor. Molybdoenzyme molybdenum cofactor + GTP <=> Guanylyl molybdenum cofactor + Diphosphate (R11581, EC 2.7.7.77). Catalysed by molybdenum cofactor guanylyltransferase: mobA (AZOBR_70049).
5-Oxoproline <=> L-Glutamate. ATP + 5-Oxoproline + 2 H2O <=> ADP + Orthophosphate + L-Glutamate (R00251, EC 3.5.2.9). Catalysed by 5-oxoprolinase (ATP-hydrolysing): AZOBR_180083; 5-oxoprolinase (ATP-hydrolysing) subunit B: AZOBR_p110073.
Propanoate <=> Propanoyl-CoA. ATP + Propanoate + CoA <=> AMP + Diphosphate + Propanoyl-CoA (R00925, EC 6.2.1.1, 6.2.1.17). Catalysed by acetyl-CoA synthetase: acsA, AZOBR_160074, AZOBR_p1130006, AZOBR_p210023; propionyl-CoA synthetase: prpE (AZOBR_100059).
Propanoate <=> Propanoyl phosphate. ATP + Propanoate <=> ADP + Propanoyl phosphate (R01353, EC 2.7.2.1). Catalysed by acetate kinase: ackA2, ackA1, AZOBR_p420026.
D-Tagatose 6-phosphate <=> D-Tagatose 1,6-bisphosphate. D-Tagatose 6-phosphate + ATP <=> D-Tagatose 1,6-bisphosphate + ADP (R03236, EC 2.7.1.11). Catalysed by ATP-dependent phosphofructokinase / diphosphate-dependent phosphofructokinase: AZOBR_100017.
myo-Inositol 4-phosphate <=> myo-Inositol. myo-Inositol 4-phosphate + H2O <=> myo-Inositol + Orthophosphate (R01186, EC 3.1.3.25). Catalysed by myo-inositol-1(or 4)-monophosphatase: suhB.
Glycerone <=> Glycerone phosphate. Phosphoenolpyruvate + Glycerone <=> Pyruvate + Glycerone phosphate (R01012, EC 2.7.1.121). Catalysed by phosphoenolpyruvate---glycerone phosphotransferase subunit DhaK: dhaK (AZOBR_p220045); phosphoenolpyruvate---glycerone phosphotransferase subunit DhaL: dhaL (AZOBR_p220044).
Glycerone <=> Glycerol. Glycerol + NAD+ <=> Glycerone + NADH + H+ (R01034, EC 1.1.1.6). Catalysed by glycerol dehydrogenase: gldA (AZOBR_100391).
Agmatine <=> N-Carbamoylputrescine. Agmatine + H2O <=> N-Carbamoylputrescine + Ammonia (R01416, EC 3.5.3.12). Catalysed by agmatine deiminase: aguA (AZOBR_130012).
N-Carbamoylputrescine <=> Putrescine. N-Carbamoylputrescine + H2O <=> Putrescine + CO2 + Ammonia (R01152, EC 3.5.1.53). Catalysed by N-carbamoylputrescine amidase: aguB (AZOBR_110057).
4-Aminobutyraldehyde <=> 4-Aminobutanoate. 4-Aminobutyraldehyde + NADP+ + H2O <=> 4-Aminobutanoate + NADPH + H+ (R01986, EC 1.2.1.3). Catalysed by aldehyde dehydrogenase (NAD+): alDH2B, AZOBR_p340076, AZOBR_p440112.
4-Aminobutyraldehyde <=> 4-Aminobutanoate. 4-Aminobutyraldehyde + NAD+ + H2O <=> 4-Aminobutanoate + NADH + H+ (R02549, EC 1.2.1.3). Catalysed by aldehyde dehydrogenase (NAD+): alDH2B, AZOBR_p340076, AZOBR_p440112.
3,4-Dihydroxymandelaldehyde <=> 3,4-Dihydroxyphenylethyleneglycol. 3,4-Dihydroxyphenylethyleneglycol + NAD+ <=> 3,4-Dihydroxymandelaldehyde + NADH + H+ (R04880, EC 1.1.1.1). Catalysed by S-(hydroxymethyl)glutathione dehydrogenase / alcohol dehydrogenase: frmA; acetaldehyde dehydrogenase / alcohol dehydrogenase: adhE; alcohol dehydrogenase, propanol-preferring: adhA.
Creatinine <=> Creatine. Creatinine + H2O <=> Creatine (R01884, EC 3.5.2.10). Catalysed by creatinine amidohydrolase: AZOBR_10509, AZOBR_p270277.
Creatinine <=> N-Methylhydantoin. Creatinine + H2O <=> N-Methylhydantoin + Ammonia (R02922, EC 3.5.4.21). Catalysed by cytosine/creatinine deaminase: AZOBR_p1140093, codA.
N-Methylhydantoin <=> N-Carbamoylsarcosine. ATP + N-Methylhydantoin + 2 H2O <=> ADP + Orthophosphate + N-Carbamoylsarcosine (R03187, EC 3.5.2.14). Catalysed by N-methylhydantoinase A: hyuA (AZOBR_p120129), hyuA2 (AZOBR_p270276); N-methylhydantoinase B: hyuB (AZOBR_p120130).
L-Glutamate 5-semialdehyde <=> L-Glutamate. L-Glutamate 5-semialdehyde + NAD+ + H2O <=> L-Glutamate + NADH + H+ (R00245, EC 1.2.1.88). Catalysed by RHH-type transcriptional regulator, proline utilization regulon repressor / proline dehydrogenase / delta 1-pyrroline-5-carboxylate dehydrogenase: putA.
3'-Phosphoadenylyl sulfate <=> Adenylyl sulfate. 3'-Phosphoadenylyl sulfate + H2O <=> Adenylyl sulfate + Orthophosphate (R00508, EC 3.1.3.7). Catalysed by 3'(2'), 5'-bisphosphate nucleotidase: cysQ (AZOBR_140103).
Parapyruvate <=> Pyruvate. Parapyruvate <=> 2 Pyruvate (R00008, EC 4.1.3.17). Catalysed by 4-hydroxy-4-methyl-2-oxoglutarate aldolase: AZOBR_10024, AZOBR_p270254, ligK (AZOBR_p270257), AZOBR_p270266, ligK (AZOBR_p310192), ligK (AZOBR_p60063).
D-Galactose <=> D-Galactono-1,4-lactone. D-Galactose + NAD+ <=> D-Galactono-1,4-lactone + NADH + H+ (R01094, EC 1.1.1.48). Catalysed by D-galactose 1-dehydrogenase: AZOBR_p440166.
D-Galactose <=> D-Galactono-1,4-lactone. D-Galactose + NADP+ <=> D-Galactono-1,4-lactone + NADPH + H+ (R01097, EC 1.1.1.48). Catalysed by D-galactose 1-dehydrogenase: AZOBR_p440166.
UDP-L-arabinose <=> UDP-L-arabinofuranose (R09009, EC 5.4.99.9). Catalysed by UDP-galactopyranose mutase: rfbD, AZOBR_p460058.
sn-Glycerol 3-phosphate <=> Glycerone phosphate. sn-Glycerol 3-phosphate + NAD+ <=> Glycerone phosphate + NADH + H+ (R00842, EC 1.1.1.94). Catalysed by glycerol-3-phosphate dehydrogenase (NAD(P)+): gpsA (AZOBR_10060).
sn-Glycerol 3-phosphate <=> Glycerone phosphate. sn-Glycerol 3-phosphate + NADP+ <=> Glycerone phosphate + NADPH + H+ (R00844, EC 1.1.1.94). Catalysed by glycerol-3-phosphate dehydrogenase (NAD(P)+): gpsA.
sn-Glycerol 3-phosphate <=> Glycerol. ATP + Glycerol <=> ADP + sn-Glycerol 3-phosphate (R00847, EC 2.7.1.30). Catalysed by glycerol kinase: glpK (AZOBR_p280095).
sn-Glycerol 3-phosphate <=> Glycerone phosphate. sn-Glycerol 3-phosphate + FAD <=> Glycerone phosphate + FADH2 (R00848, EC 1.1.5.3). Catalysed by glycerol-3-phosphate dehydrogenase: glpD (AZOBR_p280087).
N-Acetyl-D-glucosamine 6-phosphate <=> D-Glucosamine 6-phosphate. N-Acetyl-D-glucosamine 6-phosphate + H2O <=> D-Glucosamine 6-phosphate + Acetate (R02059, EC 3.5.1.25). Catalysed by N-acetylglucosamine-6-phosphate deacetylase: nagA (AZOBR_160046).
3-(Methylthio)propanoate <=> 1,2-Dihydroxy-5-(methylthio)pent-1-en-3-one. 1,2-Dihydroxy-5-(methylthio)pent-1-en-3-one + Oxygen <=> 3-(Methylthio)propanoate + Formate + CO (R07363, EC 1.13.11.53). Catalysed by 1,2-dihydroxy-3-keto-5-methylthiopentene dioxygenase: AZOBR_140281.
5-Dehydro-4-deoxy-D-glucuronate <=> (4S)-4,6-Dihydroxy-2,5-dioxohexanoate (R04383, EC 5.3.1.17). Catalysed by 4-deoxy-L-threo-5-hexosulose-uronate ketol-isomerase: kduI (AZOBR_p420029).
4-Deoxy-L-threo-hex-4-enopyranuronate <=> 5-Dehydro-4-deoxy-D-glucuronate (R13196, EC 4.2.99.25). Catalysed by unsaturated pyranuronate lyase: kdgF (AZOBR_p450011).
Phosphatidylethanolamine <=> Phosphatidate. Phosphatidylethanolamine + H2O <=> Ethanolamine + Phosphatidate (R02051, EC 3.1.4.4). Catalysed by phospholipase D1/2: AZOBR_20004.
Ethanolamine <=> Acetaldehyde. Ethanolamine <=> Acetaldehyde + Ammonia (R00749, EC 4.3.1.7). Catalysed by ethanolamine ammonia-lyase large subunit: eutB (AZOBR_p330048); ethanolamine ammonia-lyase small subunit: eutC (AZOBR_p330049).
CDP-diacylglycerol <=> Phosphatidylglycerophosphate. CDP-diacylglycerol + sn-Glycerol 3-phosphate <=> CMP + Phosphatidylglycerophosphate (R01801, EC 2.7.8.5). Catalysed by CDP-diacylglycerol---glycerol-3-phosphate 3-phosphatidyltransferase: AZOBR_130041.
CDP-diacylglycerol + Phosphatidylglycerol <=> Cardiolipin. Phosphatidylglycerol + CDP-diacylglycerol <=> Cardiolipin + CMP (R02030, EC 2.7.8.41). Catalysed by cardiolipin synthase (CMP-forming): AZOBR_p130157.
D-Glucose 6-phosphate <=> D-Glucose. ATP + D-Glucose <=> ADP + D-Glucose 6-phosphate (R00299, EC 2.7.1.2). Catalysed by glucokinase: glk.
D-Glucose 6-phosphate <=> D-Fructose 6-phosphate (R00771, EC 5.3.1.9). Catalysed by glucose-6-phosphate isomerase: pgi.
D-Glucose 6-phosphate <=> 1D-myo-Inositol 3-phosphate (R07324, EC 5.5.1.4). Catalysed by myo-inositol-1-phosphate synthase: AZOBR_p340020.
D-Ornithine <=> 5-Amino-2-oxopentanoic acid. D-Ornithine + 2-Oxo acid <=> 5-Amino-2-oxopentanoic acid + D-Amino acid (R02459, EC 2.6.1.21). Catalysed by D-alanine transaminase: AZOBR_p110017.
Glutathione <=> Cys-Gly. Glutathione + H2O <=> Cys-Gly + L-Glutamate (R00494, EC 3.4.19.13). Catalysed by gamma-glutamyltranspeptidase / glutathione hydrolase: ggt (AZOBR_40089), AZOBR_p460067.
Cys-Gly <=> Glycine + L-Cysteine. Cys-Gly + H2O <=> L-Cysteine + Glycine (R00899, EC 3.4.11.1, 3.4.11.2). Catalysed by leucyl aminopeptidase: pepA (AZOBR_40252), pepA (AZOBR_p130182); aminopeptidase N: pepN (AZOBR_p110117).
Glutathione <=> (5-L-Glutamyl)-L-amino acid. Glutathione + L-Amino acid <=> Cys-Gly + (5-L-Glutamyl)-L-amino acid (R01262, EC 2.3.2.2). Catalysed by gamma-glutamyltranspeptidase / glutathione hydrolase: ggt, AZOBR_p460067.
Glutathione <=> R-S-Glutathione. RX + Glutathione <=> Halide + R-S-Glutathione (R03522, EC 2.5.1.18). Catalysed by glutathione S-transferase: AZOBR_100292, AZOBR_40215, AZOBR_40251, AZOBR_p110049, AZOBR_p1110030, AZOBR_p330080.
R-S-Glutathione <=> R-S-Cysteinylglycine. R-S-Glutathione + H2O <=> R-S-Cysteinylglycine + L-Glutamate (R03916, EC 2.3.2.2). Catalysed by gamma-glutamyltranspeptidase / glutathione hydrolase: ggt, AZOBR_p460067.
R-S-Cysteinylglycine <=> S-Substituted L-cysteine. R-S-Cysteinylglycine + H2O <=> S-Substituted L-cysteine + Glycine (R04951, EC 3.4.11.1, 3.4.11.2). Catalysed by leucyl aminopeptidase: pepA; aminopeptidase N: pepN.
Glutathione disulfide <=> Glutathione. 2 Glutathione + NADP+ <=> Glutathione disulfide + NADPH + H+ (R00115, EC 1.8.1.7). Catalysed by glutathione reductase (NADPH): gor (AZOBR_140172).
Glutathione <=> 5-Oxoproline + Cys-Gly. Glutathione <=> Cys-Gly + 5-Oxoproline (R11861, EC 4.3.2.7). Catalysed by glutathione-specific gamma-glutamylcyclotransferase: AZOBR_p150009.
Glutathione disulfide <=> Glutathione. Hydrogen peroxide + 2 Glutathione <=> Glutathione disulfide + 2 H2O (R00274, EC 1.11.1.9). Catalysed by glutathione peroxidase: AZOBR_p130080.
Glutathione disulfide <=> Glutathione. 2 Glutathione + ROOH <=> Glutathione disulfide + H2O + ROH (R12578, EC 1.11.1.27). Catalysed by glutaredoxin/glutathione-dependent peroxiredoxin: AZOBR_150042.
Tetrathionate <=> Thiosulfate. Tetrathionate + 2 e- <=> 2 Thiosulfate (R10150). Catalysed by tetrathionate reductase subunit A: AZOBR_p220099; tetrathionate reductase subunit B: AZOBR_p220101; tetrathionate reductase subunit C: AZOBR_p220100.
L-Fuculose 1-phosphate <=> Glycerone phosphate. L-Fuculose 1-phosphate <=> Glycerone phosphate + (S)-Lactaldehyde (R02262, EC 4.1.2.17). Catalysed by L-fuculose-phosphate aldolase: fucA.
L-Fucose <=> L-Fucono-1,5-lactone. L-Fucose + NAD+ <=> L-Fucono-1,5-lactone + NADH + H+ (R08926, EC 1.1.1.122). Catalysed by D-threo-aldose 1-dehydrogenase: AZOBR_p220105.
Nitroalkane <=> Nitrite. Ethylnitronate + Oxygen + Reduced FMN <=> Acetaldehyde + Nitrite + FMN + H2O (R00025, EC 1.13.12.16). Catalysed by nitronate monooxygenase: AZOBR_140133.
Peptide <=> L-Proline. Peptide + H2O <=> L-Proline + Peptide (R00135, EC 3.4.11.5). Catalysed by proline iminopeptidase: pip (AZOBR_10194).
4-Carboxy-4-hydroxy-2-oxoadipate <=> Oxaloacetate. 4-Carboxy-4-hydroxy-2-oxoadipate <=> Oxaloacetate + Pyruvate (R00350, EC 4.1.3.17). Catalysed by 4-hydroxy-4-methyl-2-oxoglutarate aldolase: AZOBR_10024, AZOBR_p270254, ligK, AZOBR_p270266.
4-Hydroxy-2-oxoglutarate <=> Glyoxylate. 4-Hydroxy-2-oxoglutarate <=> Pyruvate + Glyoxylate (R00470, EC 4.1.3.42). Catalysed by 2-dehydro-3-deoxyphosphogluconate aldolase / (4S)-4-hydroxy-2-oxoglutarate aldolase: eda.

Name of this pathway: Metabolic pathways - Azospirillum baldaniorum Sp245
KEGG pathway abs01100
